DNA replication - Coxiella burnetii CbuK_Q154
KEGG pathway cbc03030
Organism: Coxiella burnetii CbuK_Q154 (Prokaryotes > Bacteria > other Gammaproteobacteria > Coxiella)
The steps and any description are KEGG's general ones. This genome's genes are matched to them by orthology.
Class: Genetic Information Processing > Replication and repair

## Genes
- dnaQ (CbuK_0515): DNA polymerase III, epsilon chain [K02342; EC 2.7.7.7]
- dnaE (CbuK_1201): DNA polymerase III alpha subunit [K02337; EC 2.7.7.7]
- dnaX (CbuK_1600): DNA polymerase III subunit gamma/tau [K02343; EC 2.7.7.7]
- holB (CbuK_1358): DNA polymerase III, delta' subunit [K02341; EC 2.7.7.7]
- holA (CbuK_1281): DNA polymerase III, delta subunit [K02340; EC 2.7.7.7]
- CbuK_0002: DNA polymerase III, beta chain [K02338; EC 2.7.7.7]
- dnaB (CbuK_0735): replicative DNA helicase [K02314; EC 5.6.2.3]
- dnaG (CbuK_1824): DNA primase [K02316; EC 2.7.7.101]
- ssb (CbuK_0463): single-strand DNA binding protein [K03111]
- rnhA (CbuK_0513): ribonuclease HI [K03469; EC 3.1.26.4]
- rnhB (CbuK_1203): ribonuclease HII [K03470; EC 3.1.26.4]
- polA (CbuK_0088): DNA polymerase I [K02335; EC 2.7.7.7]
- ligA (CbuK_1296): NAD-dependent DNA ligase [K01972; EC 6.5.1.2]
